Heavy Metal Tolerance in an organism or community that the file does not name
Subsystem of SRR9206068.asm1 (Gibbons-Lab/2021_microbiome_course_data), a genome-scale metabolic model of an organism or community that the file does not name. It holds 4 reactions and 2 genes.
The model file names no subsystems; reactions are grouped by the subsystem or pathway that their identifiers have in BiGG, VMH, KEGG or MetaCyc, so a group may be only a fragment of its pathway.

- Cadmium [cytosol] + H+ [periplasm] -> Cadmium [extracellular space] + H+ [cytosol]. Cadmium  Cd2  transport out via proton antiport  cytosolexternal, encoded by k141_40_396 and k141_43_523.
- Cadmium [periplasm] + H+ [periplasm] -> Cadmium [extracellular space] + H+ [cytosol]. Cadmium  Cd2  transport out via proton antiport  periplasmexternal, encoded by k141_40_396 and k141_43_523.
- H+ [periplasm] + Zinc [cytosol] -> H+ [cytosol] + Zinc [extracellular space]. Zinc  Zn2  transport out via proton antiport  cytosolexternal, encoded by k141_40_396 and k141_43_523.
- H+ [periplasm] + Zinc [periplasm] -> H+ [cytosol] + Zinc [extracellular space]. Zinc  Zn2  transport out via proton antiport  periplasmexternal, encoded by k141_40_396 and k141_43_523.